Nitrogen cycle - Paenibacillus thiaminolyticus
KEGG pathway pthi01310
Organism: Paenibacillus thiaminolyticus (Prokaryotes > Bacteria > Bacilli > Paenibacillus)
Projected from a reference pathway through KEGG orthologs, so not all of it need apply to this organism.
Only part of this genome's gene assignments is listed here.
Class: Pathway map

This map is essentially the same as map00910 Nitrogen metabolism, but an emphasis here is how chemical compounds are transformed as a biogeochemical cycle and how different microorganisms are involved in specific transformation processes represented by KEGG module M numbers. They include: nitrogen fixation of converting atmospheric nitrogen to ammonia by diazotrophs, such as Rhizobium and Klebsiella, nitrification or oxidation of ammonia to nitrite and nitrate by denitrifying bacteria, such as Nitrosospira, denitrification or reduction of nitrate ultimately to molecular nitrogen by denitrifying bacteria, such as Pseudomonas, dissimilatory nitrate reduction from nitrate to ammonia by many bacteria including Enterobacteria, and annamox or anaerobic ammonium oxidation for conversion of nitrite and ammonium ion directly to molecular nitrogen by certain Planctomycetota. In the nitrogen cycle, eukaryotes are involved only in the energy-consuming assimilatory nitrate reduction. More details of organism groups responsible for each transformation step can be viewed from Taxonomy mapping.

Assimilatory nitrate reduction, nitrate => ammonia (module M00531, partly present):
(1) Nitrate => Nitrite. Nitrite + Acceptor + H2O <=> Nitrate + Reduced acceptor (R00798, EC 1.7.99.-). Catalysed by nitrate reductase / nitrite oxidoreductase, alpha subunit: NDS46_16715; nitrate reductase / nitrite oxidoreductase, beta subunit: narH (NDS46_16710); nitrate reductase gamma subunit: narI (NDS46_16700).
(2) Nitrite => Ammonia. Ammonia + 2 H2O + 6 Oxidized ferredoxin <=> Nitrite + 6 Reduced ferredoxin + 6 H+ (R00790, EC 1.7.7.1). Catalysed by ferredoxin-nitrite reductase: NDS46_27035. Alternatively: Ammonia + 3 NAD+ + 2 H2O <=> Nitrite + 3 NADH + 3 H+ (R00787, EC 1.7.1.4). Catalysed by nitrite reductase [NAD(P)H] small subunit: nirD (NDS46_18815); nitrite reductase [NAD(P)H] large subunit: nirB (NDS46_18820). Alternatively: Ammonia + 3 NADP+ + 2 H2O <=> Nitrite + 3 NADPH + 3 H+ (R00789, EC 1.7.1.4). Catalysed by nitrite reductase [NAD(P)H] small subunit: nirD; nitrite reductase [NAD(P)H] large subunit: nirB.

Further reactions:
* Nitrate => Nitrite. Nitrate + Hydroquinone <=> Nitrite + Quinone + H2O (R09497, EC 1.7.5.1). Catalysed by nitrate reductase / nitrite oxidoreductase, alpha subunit: NDS46_16715; nitrate reductase / nitrite oxidoreductase, beta subunit: narH; nitrate reductase gamma subunit: narI.
